One subsystem of SRR9222086.asm1 (Gibbons-Lab/2021_microbiome_course_data), a genome-scale metabolic model of an organism or community that the file does not name: 4 reactions and 1 gene.
The model file names no subsystems; reactions are grouped by the subsystem or pathway that their identifiers have in BiGG, VMH, KEGG or MetaCyc, so a group may be only a fragment of its pathway.

reaction | equation | compartment | EC | gene rule | PMID
Adenosine 5'-phosphosulfate reductase; | Adenosine 5'-phosphosulfate + Reduced thioredoxin -> AMP + 2 H+ + Sulfite + Oxidized thioredoxin | cytosol | 1.8.4.10 | k141_33_5 | -
FMNH2 dependent monooxygenase | Reduced FMN + O2 + Taurine -> Aminoacetaldehyde + FMN C17H19N4O9P + H2O + H+ + Sulfite | cytosol | - | - | -
Metanesulfonate reductase  NADPH2 | Methanethiol + 3 H2O + 3 NADP+ <-> 4 H+ + Methanesulfonate + 3 NADPH | cytosol | 1.8.2.2 | - | -
PAPSSH | 2 H+ + Adenosine 3',5'-bisphosphate + Sulfate <-> H2O + 3'-Phosphoadenylyl sulfate | cytosol | 3.6.2.2 | - | -

Subsystem: Sulfur metabolism